filtered-Reactions.tbl (DriesClose/Validation-PaRMMoSaHN): pyruvate fermentation to (R)-acetoin I
Organism: an organism or community that the file does not name
8 reactions and 6 genes.

- NAD + (-)-acetoin <=> H+ + NADH + DTYL in the cytosol. (R)-Acetoin:NAD+ oxidoreductase (EC 1.1.1.303), encoded by EABAIN_00235.
- H+ + 2 Pyruvate => CO2 + ALCTT in the cytosol. pyruvate:pyruvate acetaldehydetransferase (decarboxylating) (EC 2.2.1.6, 4.1.3.18), encoded by (EABAIN_06315 or EABAIN_06475 or EABAIN_11345) and EABAIN_06480. KEGG R00006; MetaNetX MNXR106335.
- ALCTT + TPP <=> Pyruvate + 2-Hydroxyethyl-ThPP in the cytosol. 2-Acetolactate pyruvate-lyase (carboxylating) (EC 2.2.1.6, 4.1.3.18), encoded by (EABAIN_06315 or EABAIN_06475 or EABAIN_11345) and EABAIN_06480. KEGG R03050; MetaNetX MNXR107912.
- H+ + Pyruvate + TPP => CO2 + 2-Hydroxyethyl-ThPP in the cytosol. pyruvate:thiamin diphosphate acetaldehydetransferase (decarboxylating) (EC 2.2.1.6, 4.1.3.18), encoded by EABAIN_00235 and (EABAIN_00240 or EABAIN_06480) and (EABAIN_06315 or EABAIN_06475 or EABAIN_11345). KEGG R00014; MetaNetX MNXR102428.
- 2-Hydroxyethyl-ThPP + 2-Oxobutyrate <=> TPP + 2-Aceto-2-hydroxybutanoate in the cytosol. (S)-2-Aceto-2-hydroxybutanoate pyruvate-lyase (carboxylating) (EC 2.2.1.6, 4.1.3.18), encoded by (EABAIN_06315 or EABAIN_06475 or EABAIN_11345) and EABAIN_06480.
- TPP + (2S)-2-hydroxy-2-methyl-3-oxobutanoate <=> Pyruvate + 2-Hydroxyethyl-ThPP in the cytosol. (S)-2-Acetolactate pyruvate-lyase (carboxylating) (EC 2.2.1.6, 4.1.3.18), encoded by (EABAIN_06315 or EABAIN_06475 or EABAIN_11345) and EABAIN_06480.
- H+ + Pyruvate + 2-Oxobutyrate => CO2 + 2-Aceto-2-hydroxybutanoate in the cytosol. pyruvate:2-oxobutanoate acetaldehydetransferase (decarboxylating) (EC 2.2.1.6, 4.1.3.18), encoded by (EABAIN_06315 or EABAIN_06475 or EABAIN_11345) and EABAIN_06480.
- H+ + 2 Pyruvate => CO2 + (2S)-2-hydroxy-2-methyl-3-oxobutanoate in the cytosol. pyruvate:pyruvate acetaldehydetransferase (decarboxylating) (EC 2.2.1.6, 4.1.3.18), encoded by (EABAIN_06315 or EABAIN_06475 or EABAIN_11345) and EABAIN_06480.